Gut microbiome atlas model msp_0106: Xylene degradation
Organism: Clostridiales bacterium UBA7273 / Firmicutes bacterium CAG:240 (metagenomic species pangenome msp_0106)
4 reactions.
The model file names no subsystems; reactions are grouped by the subsystem or pathway that their identifiers have in BiGG, VMH, KEGG or MetaCyc, so a group may be only a fragment of its pathway.

- NAD + 4-Tolylcarbinol ⇌ NADH + H+ + p-Tolualdehyde in the cytosol. 4-Methylbenzyl alcohol:NAD+ oxidoreductase (EC 1.1.1.90), no gene assigned.
- NAD + 3-methylbenzylalcohol ⇌ NADH + H+ + m-Tolualdehyde in the cytosol. Benzyl alcohol dehydrogenase (EC 1.1.1.90), no gene assigned.
- NAD + 2-Methylbenzyl alcohol ⇌ NADH + H+ + o-Tolualdehyde in the cytosol. rxn03650 (EC 1.1.1.90), no gene assigned.
- H2O + 2-Hydroxy-5-methyl-cis,cis-muconic semialdehyde → Formate + H+ + 2-Hydroxy-cis-hex-2,4-dienoate in the cytosol. 2-Hydroxy-5-methyl-cis,cis-muconic-semialdehyde formylhydrolase (EC 3.7.1.9), no gene assigned.